AGORA2 Klebsiella oxytoca E718: ROS detoxification
Organism: Klebsiella oxytoca E718
3 reactions and 7 genes.
Reactions are grouped by the subsystem they have in other AGORA2 strains.

- 2 proton + 2 superoxide -> Hydrogen peroxide + O2 in the cytoplasm. Superoxide Dismutase (EC 1.15.1.1), encoded by A225_RS00395 or A225_RS16225 or A225_RS16180.
- Hydrogen peroxide + Reduced thioredoxin -> 2 Water + Oxidized thioredoxin in the cytoplasm. hydrogen peroxide reductase (thioredoxin) (EC 1.11.1.7), encoded by A225_RS00735.
- 2 Hydrogen peroxide -> 2 Water + O2 in the cytoplasm. Hydrogen-Peroxide:Hydrogen-Peroxide Oxidoreductase Ec:1.11.1.6, encoded by A225_RS12395 or A225_RS20325 or A225_RS14365.